BY (cumbof/muODE): phosphate acquisition
Organism: an organism or community that the file does not name
5 reactions and 5 genes.

1. NADP+ 2'-phosphohydrolase (rxn00088_c0), EC 3.1.3.2, 3.1.3.1
   H2O + NADP => Phosphate + NAD  (cytosol)
   Genes: CM170637_1_1328 or CM170637_1_1662 or CM170637_1_4919 or CM170637_1_536

2. Riboflavin-5-phosphate phosphohydrolase (acid optimum) (rxn00391_c0), EC 3.1.3.2, 3.1.3.1
   H2O + FMN => Phosphate + Riboflavin  (cytosol)
   Genes: CM170637_1_1328 or CM170637_1_1662 or CM170637_1_4919 or CM170637_1_536

3. Glycerone phosphate phosphohydrolase (alkaline optimum) (rxn00743_c0), EC 3.1.3.2, 3.1.3.1
   H2O + Glycerone-phosphate => Phosphate + Glycerone  (cytosol)
   Genes: CM170637_1_1328 or CM170637_1_1662 or CM170637_1_2640 or CM170637_1_4919 or CM170637_1_536

4. thiamin monophosphate phosphohydrolase (rxn01539_c0), EC 3.1.3.2, 3.1.3.1
   H2O + Thiamine phosphate => Phosphate + Thiamin  (cytosol)
   Genes: CM170637_1_1328 or CM170637_1_1662 or CM170637_1_2640 or CM170637_1_4919 or CM170637_1_536

5. 4-Nitrophenyl phosphate phosphohydrolase (rxn02166_c0), EC 3.1.3.2, 3.1.3.1
   H2O + 4-Nitrophenyl phosphate => Phosphate + PNP  (cytosol)
   Genes: CM170637_1_1328 or CM170637_1_1662 or CM170637_1_2640 or CM170637_1_4919 or CM170637_1_536

Genes: CM170637_1_1328, CM170637_1_1662, CM170637_1_4919, CM170637_1_536, CM170637_1_2640